One subsystem of KBase model GCF_000258405.1, a genome-scale metabolic model of Ignavibacterium album JCM 16511: 14 reactions and 8 genes.
The model file names no subsystems; reactions are grouped by the subsystem or pathway that their identifiers have in BiGG, VMH, KEGG or MetaCyc, so a group may be only a fragment of its pathway.

- NADPH + H+ + 1-Hydroxy-2-methyl-2-butenyl 4-diphosphate -> H2O + NADP + DMAPP in the cytosol. dimethyallyl diphosphate:NADP+ oxidoreductase (EC 1.17.1.2), encoded by IALB_RS02005.
- Isopentenyldiphosphate <-> DMAPP in the cytosol. Isopentenyl-diphosphate delta3-delta2-isomerase (EC 5.3.3.2), encoded by IALB_RS08620.
- Isopentenyldiphosphate + DMAPP -> PPi + H+ + Geranyldiphosphate in the cytosol. Dimethylallyl-diphosphate:isopentenyl-diphosphate (EC 2.5.1.1), encoded by IALB_RS08615.
- Isopentenyldiphosphate + Geranyldiphosphate -> PPi + H+ + Farnesyldiphosphate in the cytosol. Geranyl-diphosphate:isopentenyl-diphosphate geranyltrans-transferase (EC 2.5.1.10), encoded by IALB_RS08615.
- Isopentenyldiphosphate + Farnesyldiphosphate -> PPi + H+ + Geranylgeranyl diphosphate in the cytosol. trans,trans-Farnesyl-diphosphate:isopentenyl-diphosphate farnesyltranstransferase (EC 2.5.1.29), encoded by IALB_RS08615.
- 8 Isopentenyldiphosphate + Farnesyldiphosphate <-> 8 PPi + 8 H+ + Bactoprenyl diphosphate in the cytosol. Undecaprenyl diphosphate synthase (EC 2.5.1.31), encoded by IALB_RS02430.
- 3 Isopentenyldiphosphate + Farnesyldiphosphate -> 3 PPi + 3 H+ + all-trans-Hexaprenyl diphosphate in the cytosol. (2E,6E)-farnesyl-diphosphate:isopentenyl-diphosphate farnesyltranstransferase (adding 3 isopentenyl units) (EC 2.5.1.83), no gene assigned.
- NADP + 2-C-methyl-D-erythritol4-phosphate <-> NADPH + H+ + 1-deoxy-D-xylulose5-phosphate in the cytosol. 1-Deoxy-D-xylulose-5-phosphate isomeroreductase (EC 1.1.1.267), encoded by IALB_RS01525.
- NADH + H+ + 1-Hydroxy-2-methyl-2-butenyl 4-diphosphate -> H2O + NAD + DMAPP in the cytosol. 1-hydroxy-2-methyl-2-(E)-butenyl 4-diphosphate reductase (dmpp) (EC 1.17.1.2), encoded by IALB_RS02005.
- NADH + H+ + 1-Hydroxy-2-methyl-2-butenyl 4-diphosphate -> H2O + NAD + Isopentenyldiphosphate in the cytosol. isopentenyl-diphosphate:NAD+ oxidoreductase (EC 1.17.1.2), encoded by IALB_RS02005.
- CTP + 2-C-methyl-D-erythritol4-phosphate <-> PPi + 4--cytidine5-diphospho-2-C-methyl-D-erythritol in the cytosol. CTP: 2-C-Methyl-D-erythritol 4-phosphate cytidylyltransferase (EC 2.7.7.60), encoded by IALB_RS01660.
- ATP + 4--cytidine5-diphospho-2-C-methyl-D-erythritol <-> ADP + H+ + 2-phospho-4--cytidine5-diphospho-2-C-methyl-D-erythritol in the cytosol. ATP:4-(Cytidine 5'-diphospho)-2-C-methyl-D-erythritol 2-phosphotransferase (EC 2.7.1.148), encoded by IALB_RS07565.
- 2-phospho-4--cytidine5-diphospho-2-C-methyl-D-erythritol <-> CMP + 2-C-methyl-D-erythritol2-4-cyclodiphosphate in the cytosol. 2-Phospho-4-(cytidine 5'-diphospho)-2-C-methyl-D-erythritol CMP-lyase (cyclizing) (EC 4.6.1.12), encoded by IALB_RS11230.
- NADPH + H+ + 1-Hydroxy-2-methyl-2-butenyl 4-diphosphate -> H2O + NADP + Isopentenyldiphosphate in the cytosol. isopentenyl-diphosphate:NAD(P)+ oxidoreductase (EC 1.17.1.2), encoded by IALB_RS02005.

Genes: IALB_RS02005, IALB_RS08615, IALB_RS01525, IALB_RS08620, IALB_RS11230, IALB_RS07565, IALB_RS01660, IALB_RS02430

Subsystem: Terpenoid backbone biosynthesis